One subsystem of GCA_025147325.1 (dienerlab/2026_strain_course), a genome-scale metabolic model of an organism or community that the file does not name: 18 reactions and 1 gene.

1. Tryptamine:oxygen oxidoreductase(deaminating)(flavin-containing), EC 1.4.3.4
   H2O + O2 + Tryptamine → NH3 + H2O2 + Indoleacetaldehyde  (cytosol)
   Genes: CP102262_1_789

2. Tyramine:oxygen oxidoreductase(deaminating)(flavin-containing), EC 1.4.3.4
   H2O + O2 + Tyramine → NH3 + H2O2 + 4-Hydroxyphenylacetaldehyde  (cytosol)
   Genes: CP102262_1_789

3. Aminoacetone:oxygen oxidoreductase(deaminating)(flavin-containing), EC 1.4.3.4
   H2O + O2 + Aminoacetone → NH3 + H2O2 + 2-Oxopropanal  (cytosol)
   Genes: CP102262_1_789

4. 4-[(1R)-2-Amino-1-hydroxyethyl]-1,2-benzenediol:oxygen oxidoreductase(deaminating)(flavin-containing), EC 1.4.3.4
   H2O + O2 + Arterenol → NH3 + H2O2 + 3,4-Dihydroxymandelaldehyde  (cytosol)
   Genes: CP102262_1_789

5. Phenethylamine:oxygen oxidoreductase (deaminating), EC 1.4.3.4
   H2O + O2 + Phenethylamine → NH3 + H2O2 + alpha-Tolualdehyde  (cytosol)
   Genes: CP102262_1_789

6. 5-Hydroxytryptamine:oxygen oxidoreductase(deaminating)(flavin-containing), EC 1.4.3.4
   H2O + O2 + Serotonin → NH3 + H2O2 + 5-Hydroxyindoleacetaldehyde  (cytosol)
   Genes: CP102262_1_789

7. 4-[(1R)-1-Hydroxy-2-(methylamino)ethyl]-1,2-benzenediol:oxygen oxidoreductase(deaminating)(flavin-containing), EC 1.4.3.4
   H2O + O2 + L-Adrenaline → H2O2 + 3,4-Dihydroxymandelaldehyde + Methanamine  (cytosol)
   Genes: CP102262_1_789

8. N-Acetylputrescine:oxygen oxidoreductase(deaminating)(flavin-containing), EC 1.4.3.4
   H2O + O2 + N-Acetylputrescine → NH3 + H2O2 + N4-Acetylaminobutanal  (cytosol)
   Genes: CP102262_1_789

9. 4-(2-Aminoethyl)-1,2-benzenediol:oxygen oxidoreductase(deaminating)(flavin-containing), EC 1.4.3.4
   H2O + O2 + Dopamine → NH3 + H2O2 + Protocatechuatealdehyde  (cytosol)
   Genes: CP102262_1_789

10. N-Methylhistamine:oxygen oxidoreductase (deaminating) (copper-containing), EC 1.4.3.4
   H2O + O2 + 3-Methylhistamine → NH3 + H2O2 + Methylimidazoleacetaldehyde  (cytosol)
   Genes: CP102262_1_789

11. 3-Methoxytyramine:oxygen oxidoreductase (deaminating) (copper-containing), EC 1.4.3.4
   H2O + O2 + 3-Methoxytyramine → NH3 + H2O2 + 3-Methoxy-4-hydroxyphenylacetaldehyde  (cytosol)
   Genes: CP102262_1_789

12. L-Normetanephrine:oxygen oxidoreductase (deaminating) (copper-containing), EC 1.4.3.4
   H2O + O2 + L-Normetanephrine → NH3 + H2O2 + 3-Methoxy-4-hydroxyphenylglycolaldehyde  (cytosol)
   Genes: CP102262_1_789

13. L-Metanephrine:oxygen oxidoreductase (deaminating) (flavin-containing), EC 1.4.3.4
   H2O + O2 + L-Metanephrine → H2O2 + Methanamine + 3-Methoxy-4-hydroxyphenylglycolaldehyde  (cytosol)
   Genes: CP102262_1_789

14. 3-Hydroxykynurenamine:oxygen oxidoreductase(deaminating)(flavin-containing), EC 1.4.3.4
   O2 + 3-Hydroxykynurenamine → NH3 + H2O2 + Quinoline-4,8-diol  (cytosol)
   Genes: CP102262_1_789

15. 5-Hydroxykynurenamine:oxygen oxidoreductase(deaminating)(flavin-containing), EC 1.4.3.4
   O2 + 5-Hydroxykynurenamine → NH3 + H2O2 + Quinoline-4,6-diol  (cytosol)
   Genes: CP102262_1_789

16. didemethylcitalopram:oxygen oxidoreductase(deaminating)(flavin-containing), EC 1.4.3.4
   H2O + O2 + Didemethylcitalopram → NH3 + H2O2 + Citalopram aldehyde  (cytosol)
   Genes: CP102262_1_789

17. Citalopram:oxygen oxidoreductase(deaminating)(flavin-containing), EC 1.4.3.4
   H2O + O2 + Citalopram → H2O2 + Citalopram aldehyde + (CH3)2NH  (cytosol)
   Genes: CP102262_1_789

18. Demethylcitalopram:oxygen oxidoreductase(deaminating)(flavin-containing), EC 1.4.3.4
   H2O + O2 + Demethylcitalopram → H2O2 + Methanamine + Citalopram aldehyde  (cytosol)
   Genes: CP102262_1_789

Subsystem: L-tryptophan degradation VI (via tryptamine)